Citric acid cycle in Mycobacterium abscessus M159
Subsystem of AGORA2 Mycobacterium abscessus M159, a genome-scale metabolic model of Mycobacterium abscessus M159, version 2.01. It holds 23 reactions and 33 genes.
Reactions are grouped by the subsystem they have in other AGORA2 strains.

1. aconitase (half-reaction A, Citrate hydro-lyase), EC 4.2.1.3
   Citrate <-> cis-Aconitate + H2O  (cytoplasm)
   Genes: UUI_RS0108310 and unknown gene

2. aconitase (half-reaction B, Isocitrate hydro-lyase), EC 4.2.1.3
   cis-Aconitate + H2O <-> Isocitrate  (cytoplasm)
   Genes: UUI_RS0108310 and unknown gene

3. Isocitrate Dehydrogenase (NADP), EC 1.1.1.42
   Isocitrate + NADP+ -> 2-Oxoglutarate + CO2 + NADPH  (cytoplasm)
   Genes: 1162285.3.2450_10.peg or 1162285.3.2450_10.peg

4. 2-oxoglutarate synthase (rev), EC 1.2.7.3
   CO2 + Reduced ferredoxin + Succinyl-CoA <-> 2-Oxoglutarate + CoA + Oxidized ferredoxin + H+  (cytoplasm)
   Genes: 1162285.3.489_14.peg or 1162285.3.490_15.peg

5. 2-oxoglutarate dehydrogenase, EC 1.2.4.2
   2-Oxoglutarate + H+ + Thiamine diphosphate -> 3-Carboxy-1-hydroxypropyl-ThPP + CO2  (cytoplasm)
   Genes: 1162285.3.287_11.peg

6. 3-Carboxy-1-hydroxypropyl-ThPP:lipoamide, EC 1.2.4.2
   3-Carboxy-1-hydroxypropyl-ThPP + lipoamide <-> S-Succinyldihydrolipoamide + Thiamine diphosphate  (cytoplasm)
   Genes: 1162285.3.287_11.peg

7. Isocitrate lyase, EC 4.1.3.1
   Isocitrate -> glyoxylate + Succinate  (cytoplasm)
   Genes: 1162285.3.1857_41.peg

8. succinate dehydrogenase
   FAD + Succinate -> FADH2 + Fumarate  (cytoplasm)
   Genes: UUI_RS0112375 or UUI_RS0112370 or ((UUI_RS0112360 or UUI_RS0113665 or UUI_RS0123625) and (UUI_RS0123630 or UUI_RS0113670 or UUI_RS0112365) and unknown gene)

9. fumarate reductase, EC 1.3.99.1
   Fumarate + Menaquinol 8 -> Menaquinone 8 + Succinate  (cytoplasm)
   Genes: 1162285.3.2459_23.peg or 1162285.3.2460_22.peg or 1162285.3.2712_23.peg or 1162285.3.2713_22.peg or 1162285.3.4686_23.peg or 1162285.3.4687_22.peg

10. Malate dehydrogenase (menaquinone 8 as acceptor), EC 1.1.5.4
   L-malate + Menaquinone 8 -> Menaquinol 8 + Oxaloacetate  (cytoplasm)
   Genes: 1162285.3.1605_40.peg or 1162285.3.1956_40.peg

11. Oxaloacetate synthase, reversible, EC 2.3.3.1, 2.3.3.3, 4.1.3.7
   Citrate + CoA + H+ <-> Acetyl-CoA + H2O + Oxaloacetate  (cytoplasm)
   Genes: 1162285.3.3021.peg or 1162285.3.3033.peg

12. phosphoenolpyruvate carboxykinase, EC 4.1.1.49
   ATP + Oxaloacetate <-> ADP + CO2 + Phosphoenolpyruvate  (cytoplasm)

13. succinate dehydrogenase (irreversible) (menaquinone8)
   Menaquinone 8 + Succinate -> Fumarate + Menaquinol 8  (cytoplasm)
   Genes: 1162285.3.2461_33.peg or 1162285.3.2462_29.peg or 1162285.3.4688_30.peg

14. fumarate reductase, EC 1.3.99.1
   2-Demethylmenaquinol 8 + Fumarate -> 2-Demethylmenaquinone 8 + Succinate  (cytoplasm)
   Genes: 1162285.3.2459_23.peg or 1162285.3.2460_22.peg or 1162285.3.2712_23.peg or 1162285.3.2713_22.peg or 1162285.3.4686_23.peg or 1162285.3.4687_22.peg

15. succinate dehydrogenase (irreversible), EC 1.3.5.2
   Ubiquinone-8 + Succinate -> Fumarate + Ubiquinol-8  (cytoplasm)
   Genes: 1162285.3.2461_33.peg or 1162285.3.2462_29.peg or 1162285.3.4688_30.peg

16. fumarate reductase, EC 1.3.99.1
   Fumarate + Ubiquinol-8 -> Ubiquinone-8 + Succinate  (cytoplasm)

17. succinyl-CoA synthetase (ADP-forming), EC 6.2.1.5
   ATP + CoA + Succinate <-> ADP + phosphate + Succinyl-CoA  (cytoplasm)
   Genes: 1162285.3.3095_20.peg or 1162285.3.3096_21.peg

18. succinyl-CoA:enzyme N6-(dihydrolipoyl)lysine S-succinyltransferase, irreversible
   dihydrolipoamide + Succinyl-CoA -> S-Succinyldihydrolipoamide + CoA  (cytoplasm)
   Genes: 1162285.3.287_11.peg

19. Fumarase, EC 4.2.1.2
   Fumarate + H2O <-> L-malate  (cytoplasm)
   Genes: 1162285.3.152_36.peg

20. (S)-Malate:FAD oxidoreductase, irreversible
   FAD + L-malate -> FADH2 + Oxaloacetate  (cytoplasm)
   Genes: UUI_RS0109845 or UUI_RS0108070

21. Malate dehydrogenase (ubiquinone 8 as acceptor), EC 1.1.5.4
   L-malate + Ubiquinone-8 -> Oxaloacetate + Ubiquinol-8  (cytoplasm)
   Genes: 1162285.3.1605_40.peg or 1162285.3.1956_40.peg

22. malic enzyme (NAD), EC 1.1.1.38
   L-malate + NAD+ -> CO2 + NADH + Pyruvate  (cytoplasm)
   Genes: UUI_RS0101385

23. succinate dehyrdogenase, EC 1.3.99.1
   FADH2 + Ubiquinone-8 <-> FAD + Ubiquinol-8  (cytoplasm)
   Genes: ((UUI_RS0123630 or UUI_RS0113670 or UUI_RS0112365) and (UUI_RS0112360 or UUI_RS0113665 or UUI_RS0123625)) or UUI_RS0112375 or UUI_RS0112370

Genes: 1162285.3.287_11.peg, UUI_RS0108310, 1162285.3.2459_23.peg, 1162285.3.2460_22.peg, 1162285.3.2712_23.peg, 1162285.3.2713_22.peg, 1162285.3.4686_23.peg, 1162285.3.4687_22.peg, 1162285.3.152_36.peg, 1162285.3.2450_10.peg, 1162285.3.1857_41.peg, UUI_RS0109845, UUI_RS0108070, 1162285.3.1605_40.peg, 1162285.3.1956_40.peg, UUI_RS0101385, 1162285.3.3021.peg, 1162285.3.3033.peg, 1162285.3.489_14.peg, 1162285.3.490_15.peg, UUI_RS0112375, UUI_RS0112370, UUI_RS0112360, UUI_RS0113665, UUI_RS0123625, UUI_RS0123630, UUI_RS0113670, UUI_RS0112365, 1162285.3.2461_33.peg, 1162285.3.2462_29.peg, 1162285.3.4688_30.peg, 1162285.3.3095_20.peg, 1162285.3.3096_21.peg